Fatty Acid Metabolism in an organism or community that the file does not name
Subsystem of 428_or_mb1_mdr_rdr_dp_mb2_lib_bz_fix (JorgeAEP/JorgeEspejel_MasterThesis), a genome-scale metabolic model of an organism or community that the file does not name. It holds 136 reactions and 13 genes.
The model file names no subsystems; reactions are grouped by the subsystem or pathway that their identifiers have in BiGG, VMH, KEGG or MetaCyc, so a group may be only a fragment of its pathway.

1. Acyl CoA dehydrogenase  acyl CoA dehydrogenase  oleicyl CoA   C181d9
   FAD + Octadecenoyl-CoA (n-C18:1CoA) ⇌ FADH2 + Trans cis octadeca 2 9 dienoyl CoA  (cytosol)

2. 3 hydroxyacyl CoA dehydratase  3 hydroxy  9Z  octadecenyl CoA
   S 3 hydroxy 9Z octadecenyl CoA ⇌ H2O + Trans cis octadeca 2 9 dienoyl CoA  (cytosol)
   Genes: IHNGAE_04488

3. 3 hydroxyacyl CoA dehydratase  3 hydroxy  11Z  octadecenyl CoA
   3 hydroxy 11Z octadecenyl CoA ⇌ H2O + Trans cis octadeca 2 11 dienoyl CoA  (cytosol)
   Genes: IHNGAE_04488

4. Acyl CoA dehydrogenase  vaccenyl CoA
   FAD + Vaccenyl coenzyme A ⇌ FADH2 + Trans cis octadeca 2 11 dienoyl CoA  (cytosol)

5. 3 hydroxyacyl CoA dehydratase  3 hydroxy  9Z  hexadecenyl CoA
   S 3 hydroxy 9Z hexadecenyl CoA ⇌ H2O + (E)-hexadec-2-enoyl-CoA  (cytosol)
   Genes: IHNGAE_04488

6. Acyl CoA dehydrogenase  cis hexadec 9 enoyl CoA
   FAD + Hexadecenoyl-CoA (n-C16:1CoA) ⇌ FADH2 + (E)-hexadec-2-enoyl-CoA  (cytosol)

7. 3 hydroxyacyl CoA dehydratase  3 hydroxy  7Z  tetradecenyl CoA
   S 3 hydroxy 7Z tetradecenyl CoA ⇌ H2O + Trans cis tetradeca 2 7 dienoyl CoA  (cytosol)
   Genes: IHNGAE_04488

8. 3 hydroxyacyl CoA dehydratase  3 hydroxy  5Z  dodedecenyl CoA
   S 3 hydroxy 5Z dodedecenyl CoA ⇌ Trans cis dodedeca 2 5 dienoyl CoA + H2O  (cytosol)
   Genes: IHNGAE_04488

9. Acyl CoA dehydrogenase  cis dodedec 5 enoyl CoA  C121d5
   FAD + Cis dodedec 5 enoyl CoA ⇌ FADH2 + Trans cis dodedeca 2 5 dienoyl CoA  (cytosol)

10. 3 hydroxyacyl CoA dehydratase  3 hydroxy  7Z  hexadecenyl CoA
   S 3 hydroxy 7Z hexadecenyl CoA ⇌ H2O + Trans cis hexadeca 2 7 dienoyl CoA  (cytosol)
   Genes: IHNGAE_04488

11. Acyl CoA dehydrogenase  cis hexadec 7 enoyl CoA
   FAD + Cis hexadec 7 enoyl CoA ⇌ FADH2 + Trans cis hexadeca 2 7 dienoyl CoA  (cytosol)

12. 3 hydroxyacyl CoA dehydratase  3 hydroxy  5Z  tetradecenyl CoA
   3-hydroxy-(5Z)-dodecenoyl-CoA ⇌ H2O + Trans cis tetradeca 2 5 dienoyl CoA  (cytosol)
   Genes: IHNGAE_04488

13. Acyl CoA dehydrogenase  cis tetradec 5 enoyl CoA
   FAD + Cis tetradec 5 enoyl CoATetradecenoyl CoA n C141d5CoA ⇌ FADH2 + Trans cis tetradeca 2 5 dienoyl CoA  (cytosol)

14. 3 hydroxyacyl CoA dehydratase  3 hydroxy  6Z  octadecenyl CoA
   S 3 hydroxy 6Z octadecenyl CoA ⇌ H2O + Trans cis octadeca 2 6 dienoyl CoA  (cytosol)
   Genes: IHNGAE_04488

15. Acyl CoA dehydrogenase  petroselenyl CoA
   FAD + Petroselenic coenzyme A ⇌ FADH2 + Trans cis octadeca 2 6 dienoyl CoA  (cytosol)

16. 3 hydroxyacyl CoA dehydratase  3 hydroxy  4Z  hexadecenyl CoA
   S 3 hydroxy 4Z hexadecenyl CoA ⇌ H2O + Trans cis hexadeca 2 4 dienoyl CoA  (cytosol)
   Genes: IHNGAE_04488

17. Acyl CoA dehydrogenase  cis hexadec 4 enoyl CoA
   FAD + Cis hexadec 4 enoyl CoA ⇌ FADH2 + Trans cis hexadeca 2 4 dienoyl CoA  (cytosol)

18. 3 hydroxyacyl CoA dehydratase  3 hydroxy  9Z 12Z  octadec dienyl CoA
   S 3 hydroxy 9Z 12Z octadecedienyl CoA ⇌ H2O + Trans cis cis octadeca 2 9 12 trienoyl CoA  (cytosol)
   Genes: IHNGAE_04488

19. Acyl CoA dehydrogenase  linoleic coenzyme A
   FAD + Linoleic coenzyme A ⇌ FADH2 + Trans cis cis octadeca 2 9 12 trienoyl CoA  (cytosol)

20. 3 hydroxyacyl CoA dehydratase  3 hydroxy  7Z 10Z  hexadec dienyl CoA
   3-hydroxy-(7Z,10Z)-hexadecadienoyl-CoA ⇌ H2O + Trans cis cis hexadeca 2 7 10 trienoyl CoA  (cytosol)
   Genes: IHNGAE_04488

21. Acyl CoA dehydrogenase  cis cis hexadec 7 10 dienoyl CoA
   FAD + Cis cis hexadec 7 10 dienoyl CoA ⇌ FADH2 + Trans cis cis hexadeca 2 7 10 trienoyl CoA  (cytosol)

22. 3 hydroxyacyl CoA dehydratase  3 hydroxy  5Z 8Z  tetradec dienyl CoA
   S 3 hydroxy 5Z 8Z tetradecedienyl CoA ⇌ H2O + Trans cis cis tetradec 2 5 8 trienoyl CoA  (cytosol)
   Genes: IHNGAE_04488

23. Acyl CoA dehydrogenase  cis cis tetradec 5 8 dienoyl CoA
   FAD + Cis cis tetradec 5 8 dienoyl CoA ⇌ FADH2 + Trans cis cis tetradec 2 5 8 trienoyl CoA  (cytosol)

24. 3 hydroxyacyl CoA dehydratase  3 hydroxy  6Z  dodedecenyl CoA
   S 3 hydroxy 6Z dodedecenyl CoA ⇌ Trans cis dodedec 2 6 dienoyl CoA + H2O  (cytosol)
   Genes: IHNGAE_04488

25. 3 hydroxyacyl CoA dehydratase  3 hydroxy  4Z  decenyl CoA
   3 Hydroxy 4Z decenoyl CoA ⇌ 2 trans 4 cis decadienoyl CoA + H2O  (cytosol)
   Genes: IHNGAE_04488

26. 2 4 dienoyl CoA reductase
   2 trans 4 cis decadienoyl CoA + H+ + NADPH → Trans-Dec-2-enoyl-CoA + NADP+  (cytosol)
   Genes: IHNGAE_01431

27. Acyl CoA dehydrogenase  4 cis decenoyl CoA
   FAD + 4 cis decenoyl CoA ⇌ FADH2 + 2 trans 4 cis decadienoyl CoA  (cytosol)

28. Fatty acid  CoA ligase  tetradecenoate, EC 6.2.1.3
   ATP + CoA + Tetradecenoate (n-C14:1) → AMP + Diphosphate + Tetradecenoyl-CoA (n-C14:1CoA)  (cytosol)
   Genes: IHNGAE_01433

29. Fatty acid CoA ligase  octadecenoate transport via vectoral Co A coupling
   ATP [cytosol] + CoA [cytosol] + H+ [periplasm] + Vaccenic acid [periplasm] → AMP [cytosol] + H+ [cytosol] + Diphosphate [cytosol] + Vaccenyl coenzyme A [cytosol]
   Genes: IHNGAE_01433 or IHNGAE_02086

30. Palmitoyl Coenzyme A Hydrolase
   H2O + Vaccenyl coenzyme A → CoA + H+ + Vaccenic acid  (cytosol)

31. Fatty acid CoA ligase  petroselenic acid transport via vectoral Co A coupling
   ATP [cytosol] + CoA [cytosol] + H+ [periplasm] + Petroselaidic acid [periplasm] → AMP [cytosol] + H+ [cytosol] + Diphosphate [cytosol] + Petroselenic coenzyme A [cytosol]
   Genes: IHNGAE_01433 or IHNGAE_02086

32. Fatty acid CoA ligase  linoleic acid transport via vectoral Co A coupling
   ATP [cytosol] + CoA [cytosol] + H+ [periplasm] + Linoleic acid (all cis C18:2) n-6 [periplasm] → AMP [cytosol] + H+ [cytosol] + Linoleic coenzyme A [cytosol] + Diphosphate [cytosol]
   Genes: IHNGAE_01433 or IHNGAE_02086

33. Linoleoyl-CoA hydrolase (18:2(9Z,12Z)), EC 3.1.2.2
   H2O + Linoleic coenzyme A → CoA + H+ + Linoleic acid (all cis C18:2) n-6  (cytosol)

34. Fatty acid  CoA ligase  pentanoate
   ATP + CoA + Pentanoate → AMP + Diphosphate + Pentanoyl-CoA  (cytosol)
   Genes: IHNGAE_01433

35. Fatty acid  CoA ligase  hexanoate
   ATP + CoA + Hexanoate (n-C6:0) → AMP + Hexanoyl-CoA (n-C6:0CoA) + Diphosphate  (cytosol)
   Genes: IHNGAE_01433

36. Fatty acid  CoA ligase  heptanoate transport via vectoral Co A coupling
   ATP [cytosol] + CoA [cytosol] + H+ [periplasm] + Heptanoate [periplasm] → AMP [cytosol] + H+ [cytosol] + Heptanoyl-COA [cytosol] + Diphosphate [cytosol]
   Genes: IHNGAE_01433 or IHNGAE_02086

37. Acyl CoA dehydrogenase  heptanoyl CoA
   FAD + Heptanoyl-COA ⇌ FADH2 + Hep 2 enoyl CoA  (cytosol)

38. 3 hydroxyacyl CoA dehydratase  3 hydroxyheptanoyl CoA
   H2O + Hep 2 enoyl CoA ⇌ 3 Hydroxyheptanoyl CoA  (cytosol)
   Genes: IHNGAE_04488

39. 3 hydroxyacyl CoA dehydrogenase   3 oxoheptaryl CoA
   3 Hydroxyheptanoyl CoA + NAD+ → 3 oxoheptanoyl CoA + H+ + NADH  (cytosol)
   Genes: IHNGAE_02605

40. Acetyl CoA C acyltransferase  3 oxoheptaryl CoA
   3 oxoheptanoyl CoA + CoA → Acetyl-CoA + Pentanoyl-CoA  (cytosol)
   Genes: IHNGAE_04808

41. Fatty acid synthase  n C80   lumped reaction, EC 2.3.1.85
   Acetyl-CoA + 8 H+ + 3 Malonyl CoA + 6 NADPH → 3 CO2 + 4 CoA + 2 H2O + 6 NADP+ + Octanoate (n-C8:0)  (cytosol)
   Genes: IHNGAE_01021 or IHNGAE_03347

42. Fatty acid synthase  n C100, EC 2.3.1.85
   3 H+ + Malonyl CoA + 2 NADPH + Octanoate (n-C8:0) → CO2 + CoA + Decanoate (n-C10:0) + H2O + 2 NADP+  (cytosol)
   Genes: IHNGAE_01021 or IHNGAE_03347

43. Fatty acid synthase  n C120, EC 2.3.1.85
   Decanoate (n-C10:0) + 3 H+ + Malonyl CoA + 2 NADPH → CO2 + CoA + Dodecanoate (n-C12:0) + H2O + 2 NADP+  (cytosol)
   Genes: IHNGAE_01021 or IHNGAE_03347

44. Fatty acid synthase  n C140, EC 2.3.1.85
   Dodecanoate (n-C12:0) + 3 H+ + Malonyl CoA + 2 NADPH → CO2 + CoA + H2O + 2 NADP+ + Tetradecanoate (n-C14:0)  (cytosol)
   Genes: IHNGAE_01021 or IHNGAE_03347

45. Fatty acid oxidation (tetradecanoate)
   ATP + 7 CoA + 6 FAD + 6 H2O + 6 NAD+ + Tetradecanoate (n-C14:0) → 7 Acetyl-CoA + AMP + 6 FADH2 + 6 H+ + 6 NADH + Diphosphate  (cytosol)
   Genes: IHNGAE_00678

46. Fatty acid synthase  n C160, EC 2.3.1.85
   3 H+ + Malonyl CoA + 2 NADPH + Tetradecanoate (n-C14:0) → CO2 + CoA + H2O + Hexadecanoate (n-C16:0) + 2 NADP+  (cytosol)
   Genes: IHNGAE_01021 or IHNGAE_03347

47. Fatty acid oxidation (n-C16:0)
   ATP + 8 CoA + 7 FAD + 7 H2O + Hexadecanoate (n-C16:0) + 7 NAD+ → 8 Acetyl-CoA + AMP + 7 FADH2 + 7 H+ + 7 NADH + Diphosphate  (cytosol)
   Genes: IHNGAE_00678

48. Fatty acid synthase  n C180, EC 2.3.1.85
   3 H+ + Hexadecanoate (n-C16:0) + Malonyl CoA + 2 NADPH → CO2 + CoA + H2O + 2 NADP+ + Octadecanoate (n-C18:0)  (cytosol)
   Genes: IHNGAE_01021 or IHNGAE_03347

49. Fatty acid oxidation (octadecanoate)
   ATP + 9 CoA + 8 FAD + 8 H2O + 8 NAD+ + Octadecanoate (n-C18:0) → 9 Acetyl-CoA + AMP + 8 FADH2 + 8 H+ + 8 NADH + Diphosphate  (cytosol)
   Genes: IHNGAE_00678

50. Fatty acid synthase  n C181
   4 H+ + Hexadecanoate (n-C16:0) + Malonyl CoA + 3 NADPH + O2 → CO2 + CoA + 3 H2O + 3 NADP+ + Octadecenoate (n-C18:1)  (cytosol)
   Genes: IHNGAE_03347

51. FAO10
   ATP + 9 CoA + 7 FAD + 8 H2O + 8 NAD+ + Octadecenoate (n-C18:1) → 9 Acetyl-CoA + AMP + 7 FADH2 + 8 H+ + 8 NADH + Diphosphate  (cytosol)
   Genes: IHNGAE_00678

52. Fatty acid synthase  n C161
   4 H+ + Malonyl CoA + 3 NADPH + O2 + Tetradecanoate (n-C14:0) → CO2 + CoA + 3 H2O + Hexadecenoate (n-C16:1) + 3 NADP+  (cytosol)
   Genes: IHNGAE_03347

53. FAO11
   ATP + 8 CoA + 6 FAD + 7 H2O + Hexadecenoate (n-C16:1) + 7 NAD+ → 8 Acetyl-CoA + AMP + 6 FADH2 + 7 H+ + 7 NADH + Diphosphate  (cytosol)
   Genes: IHNGAE_00678

54. HDECH
   1-hexadecanoyl-sn-glycerol 3-phosphate + H2O ⇌ Glycerol 3-phosphate + 3 H+ + Hexadecenoate (n-C16:1)  (cytosol)

55. Long-Chain-Fatty-Acid Coenzyme A Ligase
   ATP + CoA + Dodecanoate (n-C12:0) → AMP + Dodecanoyl-CoA (n-C12:0CoA) + Diphosphate  (cytosol)
   Genes: IHNGAE_01433

56. Fatty acid CoA thioesterase  heptanoate
   H2O + Heptanoyl-COA → CoA + H+ + Heptanoate  (cytosol)

57. Acyl-CoA synthetase (7:0)
   ATP + CoA + Heptanoate → AMP + Heptanoyl-COA + Diphosphate  (cytosol)
   Genes: IHNGAE_01256 or IHNGAE_01433

58. Fatty acid  CoA ligase  nonanoic acid transport via vectoral Co A coupling
   ATP [cytosol] + CoA [cytosol] + H+ [periplasm] + Nonanoate [periplasm] → AMP [cytosol] + H+ [cytosol] + Nonanoyl CoA [cytosol] + Diphosphate [cytosol]
   Genes: IHNGAE_01433 or IHNGAE_02086

59. Acyl CoA dehydrogenase  nonanoyl CoA
   FAD + Nonanoyl CoA ⇌ FADH2 + Nona 2 enoyl CoA  (cytosol)

60. 3 hydroxyacyl CoA dehydratase  3 hydroxynonanoyl CoA
   H2O + Nona 2 enoyl CoA ⇌ 3 Hydroxynonanoyl CoA  (cytosol)
   Genes: IHNGAE_04488

61. 3 hydroxyacyl CoA dehydrogenase  3 oxononaryl CoA
   3 Hydroxynonanoyl CoA + NAD+ → 3 Oxononanoyl CoA + H+ + NADH  (cytosol)
   Genes: IHNGAE_02605

62. Acetyl CoA C acyltransferase  3 oxononaryl CoA
   3 Oxononanoyl CoA + CoA → Acetyl-CoA + Heptanoyl-COA  (cytosol)
   Genes: IHNGAE_04808

63. Fatty acid CoA thioesterase  nonanoate
   H2O + Nonanoyl CoA → CoA + H+ + Nonanoate  (cytosol)

64. Fatty acid  CoA ligase  nonanoic acid
   ATP + CoA + Nonanoate → AMP + Nonanoyl CoA + Diphosphate  (cytosol)
   Genes: IHNGAE_01433

65. Fatty acid  CoA ligase  Phenyl decanoate transport via vectoral Co A coupling
   ATP [cytosol] + CoA [cytosol] + H+ [periplasm] + 10 Phenyldecanoic acid [periplasm] → AMP [cytosol] + H+ [cytosol] + Phenyl Decanoyl CoA Phe C100CoA [cytosol] + Diphosphate [cytosol]
   Genes: IHNGAE_01433 or IHNGAE_02086

66. Acyl CoA dehydrogenase  Phenyldecanoyl CoA
   FAD + Phenyl Decanoyl CoA Phe C100CoA ⇌ FADH2 + Phenyl deca 2 enoyl CoA  (cytosol)
   Genes: IHNGAE_01232

67. 3 hydroxyacyl CoA dehydratase  3 hydroxyphenyldecanoyl CoA
   H2O + Phenyl deca 2 enoyl CoA ⇌ 3 Hydroxyphenyldecanoyl CoA  (cytosol)
   Genes: IHNGAE_04488

68. 3 hydroxyacyl CoA dehydrogenase  3 oxophenydecanoyl CoA
   3 Hydroxyphenyldecanoyl CoA + NAD+ → 3 Oxophenyldecanoyl CoA + H+ + NADH  (cytosol)

69. Fatty acid  CoA ligase  Phenyl pentanoate transport via vectoral Co A coupling
   ATP [cytosol] + CoA [cytosol] + H+ [periplasm] + 5 phenylvaleric acid [periplasm] → AMP [cytosol] + H+ [cytosol] + Diphosphate [cytosol] + Phenyl Pentanoyl CoA Phe C50CoA [cytosol]
   Genes: IHNGAE_01433 or IHNGAE_02086

70. Acyl CoA dehydrogenase  Phenylpentanoyl CoA
   FAD + Phenyl Pentanoyl CoA Phe C50CoA ⇌ FADH2 + Phenyl pent 2 enoyl CoA  (cytosol)
   Genes: IHNGAE_01232

71. 3 hydroxyacyl CoA dehydratase  3 hydroxyphenylpentanoyl CoA
   H2O + Phenyl pent 2 enoyl CoA ⇌ 3 Hydroxyphenylpentanoyl CoA  (cytosol)
   Genes: IHNGAE_04488

72. 3 hydroxyacyl CoA dehydrogenase  3 oxophenypentanoyl CoA
   3 Hydroxyphenylpentanoyl CoA + NAD+ → 3 Oxophenylpentanoyl CoA + H+ + NADH  (cytosol)

73. Acetyl CoA C acyltransferase  3 oxophenylpentaoyl CoA
   3 Oxophenylpentanoyl CoA + CoA → Acetyl-CoA + 3 Phenyl propionyl CoA Phe C30 CoA  (cytosol)

74. Acyl CoA dehydrogenase  Phenylpropionyl CoA
   FAD + 3 Phenyl propionyl CoA Phe C30 CoA ⇌ FADH2 + Cinnamoyl CoA  (cytosol)
   Genes: IHNGAE_01232

75. Cinnamoyl CoA Hydrolase
   Cinnamoyl CoA + H2O → Trans-Cinnamate + CoA + H+  (cytosol)

76. Fatty acid  CoA ligase  Phenyl hexanoate transport via vectoral Co A coupling
   ATP [cytosol] + CoA [cytosol] + H+ [periplasm] + 6 Phenylhexanoic acid [periplasm] → AMP [cytosol] + H+ [cytosol] + Phenyl Hexanoyl CoA Phe C160CoA [cytosol] + Diphosphate [cytosol]
   Genes: IHNGAE_01433 or IHNGAE_02086

77. Acyl CoA dehydrogenase  Phenylhexanoyl CoA
   FAD + Phenyl Hexanoyl CoA Phe C160CoA ⇌ FADH2 + Phenyl hexa 2 enoyl CoA  (cytosol)
   Genes: IHNGAE_01232

78. 3 hydroxyacyl CoA dehydratase  3 hydroxyphenylhexanoyl CoA
   H2O + Phenyl hexa 2 enoyl CoA ⇌ 3 Hydroxyphenylhexanoyl CoA  (cytosol)
   Genes: IHNGAE_04488

79. 3 hydroxyacyl CoA dehydrogenase  3 oxophenyhexanoyl CoA
   3 Hydroxyphenylhexanoyl CoA + NAD+ → 3 Oxophenylhexanoyl CoA + H+ + NADH  (cytosol)

80. Acetyl CoA C acyltransferase  3 oxophenylhexanoyl CoA
   3 Oxophenylhexanoyl CoA + CoA → Acetyl-CoA + 4 Phenyl butyryl CoA Phe C4CoA  (cytosol)

81. Acyl CoA dehydrogenase  Phenylbutyryl CoA
   FAD + 4 Phenyl butyryl CoA Phe C4CoA ⇌ FADH2 + 4 Phenyl but 2 enoyl CoA  (cytosol)
   Genes: IHNGAE_01232

82. 3 hydroxyacyl CoA dehydratase  3 hydroxyphenylbutyryl CoA
   H2O + 4 Phenyl but 2 enoyl CoA ⇌ 3 Hydroxyphenylbutanoyl CoA  (cytosol)
   Genes: IHNGAE_04488

83. 3 hydroxyacyl CoA dehydrogenase  3 oxophenybutyryl CoA
   3 Hydroxyphenylbutanoyl CoA + NAD+ → 3 Oxophenylbutanoyl CoA + H+ + NADH  (cytosol)

84. Acetyl CoA C acyltransferase  3 oxophenylbutyryl CoA
   3 Oxophenylbutanoyl CoA + CoA → Acetyl-CoA + Phenylacetyl-CoA  (cytosol)

85. Fatty acid  CoA ligase  Phenyl heptanoate transport via vectoral Co A coupling
   ATP [cytosol] + CoA [cytosol] + H+ [periplasm] + 7 Phenylheptanoic acid [periplasm] → AMP [cytosol] + H+ [cytosol] + Phenyl Heptanoyl CoA Phe C70CoA [cytosol] + Diphosphate [cytosol]
   Genes: IHNGAE_01433 or IHNGAE_02086

86. Acyl CoA dehydrogenase  Phenylheptanoyl CoA
   FAD + Phenyl Heptanoyl CoA Phe C70CoA ⇌ FADH2 + Phenyl hepta 2 enoyl CoA  (cytosol)
   Genes: IHNGAE_01232

87. 3 hydroxyacyl CoA dehydratase  3 hydroxyphenylheptanoyl CoA
   H2O + Phenyl hepta 2 enoyl CoA ⇌ 3 Hydroxyphenylheptanoyl CoA  (cytosol)
   Genes: IHNGAE_04488

88. 3 hydroxyacyl CoA dehydrogenase  3 oxophenyheptanoyl CoA
   3 Hydroxyphenylheptanoyl CoA + NAD+ → 3 Oxophenylheptanoyl CoA + H+ + NADH  (cytosol)

89. Fatty acid  CoA ligase  Phenyl octanoate transport via vectoral Co A coupling
   ATP [cytosol] + CoA [cytosol] + H+ [periplasm] + 8 Phenyloctanoic acid [periplasm] → AMP [cytosol] + H+ [cytosol] + Phenyl Octanoyl CoA Phe C80CoA [cytosol] + Diphosphate [cytosol]
   Genes: IHNGAE_01433 or IHNGAE_02086

90. Acyl CoA dehydrogenase  Phenyloctanoyl CoA
   FAD + Phenyl Octanoyl CoA Phe C80CoA ⇌ FADH2 + Phenyl octa 2 enoyl CoA  (cytosol)
   Genes: IHNGAE_01232

91. 3 hydroxyacyl CoA dehydratase  3 hydroxyphenyloctanoyl CoA
   H2O + Phenyl octa 2 enoyl CoA ⇌ 3 Hydroxyphenyloctanoyl CoA  (cytosol)
   Genes: IHNGAE_04488

92. 3 hydroxyacyl CoA dehydrogenase  3 oxophenyoctanoyl CoA
   3 Hydroxyphenyloctanoyl CoA + NAD+ → 3 Oxophenyloctanoyl CoA + H+ + NADH  (cytosol)

93. Acetyl CoA C acyltransferase  3 oxophenyloctanoyl CoA
   3 Oxophenyloctanoyl CoA + CoA → Acetyl-CoA + Phenyl Hexanoyl CoA Phe C160CoA  (cytosol)

94. Fatty acid  CoA ligase  Phenyl nonanoate transport via vectoral Co A coupling
   ATP [cytosol] + CoA [cytosol] + H+ [periplasm] + 9 Phenylnonanoic acid [periplasm] → AMP [cytosol] + H+ [cytosol] + Phenyl nonanoyl CoA Phe C90CoA [cytosol] + Diphosphate [cytosol]
   Genes: IHNGAE_01433 or IHNGAE_02086

95. Acyl CoA dehydrogenase  Phenylnonanoyl CoA
   FAD + Phenyl nonanoyl CoA Phe C90CoA ⇌ FADH2 + Phenyl nona 2 enoyl CoA  (cytosol)
   Genes: IHNGAE_01232

96. 3 hydroxyacyl CoA dehydratase  3 hydroxyphenylnonanoyl CoA
   H2O + Phenyl nona 2 enoyl CoA ⇌ 3 Hydroxyphenylnonanoyl CoA  (cytosol)
   Genes: IHNGAE_04488

97. 3 hydroxyacyl CoA dehydrogenase  3 oxophenynonanoyl CoA
   3 Hydroxyphenylnonanoyl CoA + NAD+ → 3 Oxophenylnonanoyl CoA + H+ + NADH  (cytosol)

98. Fatty acid  CoA ligase  6 acetylthiohexanoate transport via vectoral Co A coupling
   6 acetylthiohexanoic acid [periplasm] + ATP [cytosol] + CoA [cytosol] + H+ [periplasm] → 6 Acetylthiohexanoyl CoA [cytosol] + AMP [cytosol] + H+ [cytosol] + Diphosphate [cytosol]
   Genes: IHNGAE_01433 or IHNGAE_02086

99. Acyl CoA dehydrogenase  6 acetylthiohexanoyl CoA
   FAD + 6 Acetylthiohexanoyl CoA ⇌ FADH2 + 6 acetylthiohex 2 enoyl CoA  (cytosol)

100. 3 hydroxyacyl CoA dehydratase  3 hydroxy 6 acetylthiohexanoyl CoA
   6 acetylthiohex 2 enoyl CoA + H2O ⇌ 3 Hydroxy 6 acetylthiohexanoyl CoA  (cytosol)
   Genes: IHNGAE_04488

101. 3 hydroxyacyl CoA dehydrogenase  3 oxo 6acetylthiohexanoyl CoA
   3 Hydroxy 6 acetylthiohexanoyl CoA + NAD+ → 3 Oxo 6 acetylthiohexanoyl CoA + H+ + NADH  (cytosol)
   Genes: IHNGAE_02605

102. Acetyl CoA C acyltransferase  3 oxo 6 acetylthiohexanoyl CoA
   3 Oxo 6 acetylthiohexanoyl CoA + CoA → 4 Acetylthiobutanoyl CoA + Acetyl-CoA  (cytosol)
   Genes: IHNGAE_04808

103. Acyl CoA dehydrogenase  4 acetylthiobutanoyl CoA
   FAD + 4 Acetylthiobutanoyl CoA ⇌ FADH2 + 4 acetylthiobut 2 enoyl CoA  (cytosol)

104. 3 hydroxyacyl CoA dehydratase  3 hydroxy 4 acetylthiobutanoyl CoA
   4 acetylthiobut 2 enoyl CoA + H2O ⇌ 3 Hydroxy 4 acetylthiobutanyl CoA  (cytosol)
   Genes: IHNGAE_04488

105. 3 hydroxyacyl CoA dehydrogenase  3 oxo  11Z  octadecenyl CoA
   3 hydroxy 11Z octadecenyl CoA + NAD+ → 3 oxo 11Z octadecenyl CoA + H+ + NADH  (cytosol)
   Genes: IHNGAE_02605

106. Acetyl CoA C acyltransferase  cis hexadec 9 enoyl CoA
   3 oxo 11Z octadecenyl CoA + CoA → Acetyl-CoA + Hexadecenoyl-CoA (n-C16:1CoA)  (cytosol)
   Genes: IHNGAE_04808

107. 3 hydroxyacyl CoA dehydrogenase  3 oxo  9Z  hexadecenyl CoA
   S 3 hydroxy 9Z hexadecenyl CoA + NAD+ → 3 oxo 9Z hexadecenyl CoA + H+ + NADH  (cytosol)
   Genes: IHNGAE_02605

108. Acetyl CoA C acyltransferase  cis tetradec 7 enoyl CoA
   3 oxo 9Z hexadecenyl CoA + CoA → Acetyl-CoA + Tetradecenoyl-CoA (n-C14:1CoA)  (cytosol)
   Genes: IHNGAE_04808

109. 3 hydroxyacyl CoA dehydrogenase  3 oxo  7Z  tetradecenyl CoA
   S 3 hydroxy 7Z tetradecenyl CoA + NAD+ → 3 oxo 7Z tetradecenyl CoA + H+ + NADH  (cytosol)
   Genes: IHNGAE_02605

110. Acetyl CoA C acyltransferase  cis dodedec 5 enoyl CoA  C121d5
   3 oxo 7Z tetradecenyl CoA + CoA → Acetyl-CoA + Cis dodedec 5 enoyl CoA  (cytosol)
   Genes: IHNGAE_04808

111. 3 hydroxyacyl CoA dehydrogenase  3 oxo  5Z  dodedecenyl CoA
   S 3 hydroxy 5Z dodedecenyl CoA + NAD+ → 3 oxo 5Z dodedecenyl CoA + H+ + NADH  (cytosol)
   Genes: IHNGAE_02605

112. Acetyl CoA C acyltransferase  cis dec 3 enoyl CoA  C101d3
   CoA + 3 oxo 5Z dodedecenyl CoA → Acetyl-CoA + 1-decanoyl-CoA  (cytosol)
   Genes: IHNGAE_04808

113. Decenyl coa cis trans isomerization  cis dec 3 enoyl CoA
   1-decanoyl-CoA → Trans-Dec-2-enoyl-CoA  (cytosol)

114. 3 hydroxyacyl CoA dehydrogenase  3 oxo  9Z  octadecenyl CoA
   S 3 hydroxy 9Z octadecenyl CoA + NAD+ → 3 oxo 9Z octadecenyl CoA + H+ + NADH  (cytosol)
   Genes: IHNGAE_02605

115. Acetyl CoA C acyltransferase  cis hexadec 7 enoyl CoA
   3 oxo 9Z octadecenyl CoA + CoA → Acetyl-CoA + Cis hexadec 7 enoyl CoA  (cytosol)
   Genes: IHNGAE_04808

116. 3 hydroxyacyl CoA dehydrogenase  3 oxo  7Z  hexadecenyl CoA
   S 3 hydroxy 7Z hexadecenyl CoA + NAD+ → 3 oxo 7Z hexadecenyl CoA + H+ + NADH  (cytosol)
   Genes: IHNGAE_02605

117. Acetyl CoA C acyltransferase  cis tetradec 5 enoyl CoA
   3 oxo 7Z hexadecenyl CoA + CoA → Acetyl-CoA + Cis tetradec 5 enoyl CoATetradecenoyl CoA n C141d5CoA  (cytosol)
   Genes: IHNGAE_04808

118. 3 hydroxyacyl CoA dehydrogenase  3 oxo  5Z  tetradecenyl CoA
   3-hydroxy-(5Z)-dodecenoyl-CoA + NAD+ → 3 oxo 5Z tetradecenyl CoA + H+ + NADH  (cytosol)
   Genes: IHNGAE_02605

119. Acetyl CoA C acyltransferase  cis dodedec 3 enoyl CoA  C121d3
   3 oxo 5Z tetradecenyl CoA + CoA → Acetyl-CoA + Cis dodedec 3 enoyl CoAdodedecenoyl CoA n C121d3CoA  (cytosol)
   Genes: IHNGAE_04808

120. Dodecenyl coa cis trans isomerization  cis dodec 3 enoyl CoA
   Cis dodedec 3 enoyl CoAdodedecenoyl CoA n C121d3CoA → Trans-Dodec-2-enoyl-CoA  (cytosol)

121. 3 hydroxyacyl CoA dehydrogenase  3 oxo  6Z  octadecenyl CoA
   S 3 hydroxy 6Z octadecenyl CoA + NAD+ → 3 oxo 6Z octadecenyl CoA + H+ + NADH  (cytosol)
   Genes: IHNGAE_02605

122. Acetyl CoA C acyltransferase  cis hexadec 4 enoyl CoA
   3 oxo 6Z octadecenyl CoA + CoA → Acetyl-CoA + Cis hexadec 4 enoyl CoA  (cytosol)
   Genes: IHNGAE_04808

123. 3 hydroxyacyl CoA dehydrogenase  3 oxo  4Z  hexadecenyl CoA
   S 3 hydroxy 4Z hexadecenyl CoA + NAD+ → 3 oxo 4Z hexadecenyl CoA + H+ + NADH  (cytosol)
   Genes: IHNGAE_02605

124. Acetyl CoA C acyltransferase  cis tetradec 2 enoyl CoA
   3 oxo 4Z hexadecenyl CoA + CoA → Acetyl-CoA + Cis tetradec 2 enoyl CoATetradecenoyl CoA n C141 2Z CoA  (cytosol)
   Genes: IHNGAE_04808

125. Cis trans enoyl CoA isomerase  cis tetradec 2 enoyl CoA
   Cis tetradec 2 enoyl CoATetradecenoyl CoA n C141 2Z CoA ⇌ Trans-Tetradec-2-enoyl-CoA  (cytosol)

126. 3 hydroxyacyl CoA dehydrogenase  3 oxo  9Z 12Z  octadec dienyl CoA
   S 3 hydroxy 9Z 12Z octadecedienyl CoA + NAD+ → 3 oxo 9Z 12Z octadec dienyl CoA + H+ + NADH  (cytosol)
   Genes: IHNGAE_02605

127. Acetyl CoA C acyltransferase  cis cis hexadec 7 10 dienoyl CoA
   3 oxo 9Z 12Z octadec dienyl CoA + CoA → Acetyl-CoA + Cis cis hexadec 7 10 dienoyl CoA  (cytosol)
   Genes: IHNGAE_04808

128. 3 hydroxyacyl CoA dehydrogenase  3 oxo  7Z 10Z  hexadec dienyl CoA
   3-hydroxy-(7Z,10Z)-hexadecadienoyl-CoA + NAD+ → 3-oxo-(7Z,10Z)-hexadecadienoyl-CoA + H+ + NADH  (cytosol)
   Genes: IHNGAE_02605

129. Acetyl CoA C acyltransferase  cis cis tetradec 5 8 dienoyl CoA
   3-oxo-(7Z,10Z)-hexadecadienoyl-CoA + CoA → Acetyl-CoA + Cis cis tetradec 5 8 dienoyl CoA  (cytosol)
   Genes: IHNGAE_04808

130. 3 hydroxyacyl CoA dehydrogenase  3 oxo  5Z 8Z  tetradec dienyl CoA
   S 3 hydroxy 5Z 8Z tetradecedienyl CoA + NAD+ → 3 oxo 5Z 8Z tetradec dienyl CoA + H+ + NADH  (cytosol)
   Genes: IHNGAE_02605

131. Acetyl CoA C acyltransferase  cis cis dodedec 3 6 dienoyl CoA
   3 oxo 5Z 8Z tetradec dienyl CoA + CoA → Acetyl-CoA + Cis cis dodedec 3 6 dienoyl CoA  (cytosol)
   Genes: IHNGAE_04808

132. Cis trans isomerization  cis trans isomerization  3Z 6Z dodec dienoyl CoA
   Cis cis dodedec 3 6 dienoyl CoA → Trans cis dodedec 2 6 dienoyl CoA  (cytosol)

133. 3 hydroxyacyl CoA dehydrogenase  3 oxo  6Z  dodedecenyl CoA
   S 3 hydroxy 6Z dodedecenyl CoA + NAD+ → 3 oxo 6Z dodedecenyl CoA + H+ + NADH  (cytosol)
   Genes: IHNGAE_02605

134. Acetyl CoA C acyltransferase  4 cis decenoyl CoA
   3 oxo 6Z dodedecenyl CoA + CoA → Acetyl-CoA + 4 cis decenoyl CoA  (cytosol)
   Genes: IHNGAE_04808

135. 3 hydroxyacyl CoA dehydrogenase  3 oxo  4Z  decenyl CoA
   3 Hydroxy 4Z decenoyl CoA + NAD+ → 3 oxo 4Z decenoyl CoA + H+ + NADH  (cytosol)
   Genes: IHNGAE_02605

136. Malonyl-CoA Decarboxylase cytoplasmic, EC 4.1.1.9
   H+ + Malonyl CoA → Acetyl-CoA + CO2  (cytosol)
   Genes: IHNGAE_00957 or IHNGAE_02241